Heme synthesis in Homo sapiens
Subsystem of blankName (saracardoso/Metabolic_Models), a genome-scale metabolic model of Homo sapiens. It holds 4 reactions and 2 genes.

1. Protoporphyrinogen Oxidase, Mitochondrial (MAR01643), EC 1.3.3.4
   3 O2 + 2 protoporphyrinogen IX → 6 H2O + 2 protoporphyrin  (mitochondria)
   Genes: PPOX
   Evidence: PMID 8771201 Closed in the default model.

2. Ferrochelatase, Mitochondrial (MAR01044), EC 4.99.1.1
   Fe2+ + protoporphyrin → 2 H+ + heme  (mitochondria)
   Genes: FECH
   Evidence: PMID 7983009

3. Protoporphyrinogen Oxidase (Aerobic) (MAR11316)
   1.5 O2 + protoporphyrinogen IX → 3 H2O + protoporphyrin  (cytosol)
   Evidence: PMID 21749716

4. Ferrochelatase, Cytosol (MAR11406)
   Fe2+ + protoporphyrin → 2 H+ + heme  (cytosol)
   Evidence: PMID 21749716 Closed in the default model.

Genes: FECH, PPOX